De Novo Triacylglycerol Biosynthesis TG(14:0/18:1(11Z)/18:3(9Z,12Z,15Z)) (SMP0085536, PW086555)

Organism: Caenorhabditis elegans
Category: Metabolic

Description:
A triglyceride (TG, triacylglycerol, TAG, or triacylglyceride) is an ester derived from glycerol and three fatty acids. Triglycerides are the main constituents of body fat in humans and other animals, as well as vegetable fat (Wikipedia). De novo biosynthesis of triglycerides is also known as the phosphatidic acid pathway. All membrane-localized enzymes are coloured dark green in the image. First, dihydroxyacetone phosphate (or glycerone phosphate) from glycolysis is used by the cytoplasmic enzyme glycerol-3-phosphate dehydrogenase [NAD(+)] to synthesize sn-glycerol 3-phosphate. Second, the mitochondrial outer membrane enzyme glycerol-3-phosphate acyltransferase esterifies an acyl-group to the sn-1 position of sn-glycerol 3-phosphate to form 1-acyl-sn-glycerol 3-phosphate (lysophosphatidic acid or LPA). The next three steps are localized to the endoplasmic reticulum membrane. The enzyme 1-acyl-sn-glycerol-3-phosphate acyltransferase converts LPA into phosphatidic acid (1,2-diacyl-sn-glycerol 3-phosphate) by esterifying an acyl-group to the sn-2 position of the glycerol backbone. Next, phosphatidate phosphatase catalyzes the conversion of phosphatidic acid into diacylglycerol. Last, the enzyme diacylglycerol O-acyltransferase synthesizes triacylglycerol from diacylglycerol and a fatty acyl-CoA.

Reactions:
1. NADH + Dihydroxyacetone phosphate + Hydrogen Ion => NAD + Glycerol 3-phosphate; enzyme: Glycerol-3-phosphate dehydrogenase [NAD(+)], cytoplasmic (gpdh-2)
2. Tetradecanoyl-CoA + Glycerol 3-phosphate => Coenzyme A + LPA(14:0/0:0); enzyme: Probable glycerol-3-phosphate acyltransferase, mitochondrial (acl-6)
3. Transport: LPA(14:0/0:0) [Mitochondrial Outer Membrane] => LPA(14:0/0:0) [Endoplasmic Reticulum Membrane]
4. LPA(14:0/0:0) + cis-Vaccenoyl-CoA => Coenzyme A + PA(14:0/18:1(11Z)); enzyme: Putative 1-acyl-sn-glycerol-3-phosphate acyltransferase acl-1 (acl-1)
5. Water + PA(14:0/18:1(11Z)) => DG(14:0/18:1(11Z)/0:0) + Phosphate; enzyme: LiPIN (Mammalian lipodystrophy associated) homolog (lpin-1)
6. DG(14:0/18:1(11Z)/0:0) + alpha-Linolenoyl-CoA => Coenzyme A + TG(14:0/18:1(11Z)/18:3(9Z,12Z,15Z)); enzyme: O-acyltransferase (mboa-2)

Linked pathways:
Glycolysis via Dihydroxyacetone phosphate

Proteins:
Probable glycerol-3-phosphate dehydrogenase 2 (gpdh-2, P34517); O-acyltransferase (mboa-2, Q9NCE1); LiPIN (Mammalian lipodystrophy associated) homolog (lpin-1, Q9XXT5); Putative 1-acyl-sn-glycerol-3-phosphate acyltransferase acl-1 (acl-1, Q93841); Probable glycerol-3-phosphate acyltransferase, mitochondrial (acl-6, Q22949)

Metabolites:
Coenzyme A; DG(14:0/18:1(11Z)/0:0); Dihydroxyacetone phosphate; Glycerol 3-phosphate; Hydrogen Ion; LPA(14:0/0:0); NAD; NADH; PA(14:0/18:1(11Z)); Phosphate; TG(14:0/18:1(11Z)/18:3(9Z,12Z,15Z)); Tetradecanoyl-CoA; Water; alpha-Linolenoyl-CoA; cis-Vaccenoyl-CoA